Folate biosynthesis - Methylorubrum extorquens PA1
KEGG pathway mex00790
Organism: Methylorubrum extorquens PA1 (Prokaryotes > Bacteria > Alphaproteobacteria > Methylorubrum)
Derived from the reference map by orthology, which does not show that the pathway is active here.
Class: Metabolism > Metabolism of cofactors and vitamins

PreQ1 biosynthesis, GTP => 7-Aminomethyl-7-deazaguanine (module M00988, complete in this genome):
(1) GTP => Formamidopyrimidine nucleoside triphosphate. GTP + H2O <=> Formamidopyrimidine nucleoside triphosphate (R00428, EC 3.5.4.16). Catalysed by GTP cyclohydrolase IA: Mext_2265.
(2) Formamidopyrimidine nucleoside triphosphate => 2,5-Diaminopyrimidine nucleoside triphosphate. Formamidopyrimidine nucleoside triphosphate + H2O <=> 2,5-Diaminopyrimidine nucleoside triphosphate + Formate (R05046, EC 3.5.4.16). Catalysed by GTP cyclohydrolase IA: Mext_2265.
(3) 2,5-Diaminopyrimidine nucleoside triphosphate <=> 2,5-Diamino-6-(5'-triphosphoryl-3',4'-trihydroxy-2'-oxopentyl)-amino-4-oxopyrimidine (R05048, EC 3.5.4.16). Catalysed by GTP cyclohydrolase IA: Mext_2265.
(4) 2,5-Diamino-6-(5'-triphosphoryl-3',4'-trihydroxy-2'-oxopentyl)-amino-4-oxopyrimidine => 7,8-Dihydroneopterin 3'-triphosphate. 7,8-Dihydroneopterin 3'-triphosphate + H2O <=> 2,5-Diamino-6-(5'-triphosphoryl-3',4'-trihydroxy-2'-oxopentyl)-amino-4-oxopyrimidine (R04639, EC 3.5.4.16). Catalysed by GTP cyclohydrolase IA: Mext_2265.
(5) 7,8-Dihydroneopterin 3'-triphosphate => 6-Carboxy-5,6,7,8-tetrahydropterin. 7,8-Dihydroneopterin 3'-triphosphate + H2O <=> 6-Carboxy-5,6,7,8-tetrahydropterin + Acetaldehyde + Triphosphate (R09959, EC 4.1.2.50). Catalysed by 6-pyruvoyltetrahydropterin/6-carboxytetrahydropterin synthase: Mext_1225, Mext_0156.
(6) 6-Carboxy-5,6,7,8-tetrahydropterin => 7-Carboxy-7-carbaguanine. 6-Carboxy-5,6,7,8-tetrahydropterin <=> 7-Carboxy-7-carbaguanine + Ammonia (R10002, EC 4.3.99.3). Catalysed by 7-carboxy-7-deazaguanine synthase: Mext_1221.
(7) 7-Carboxy-7-carbaguanine => 7-Cyano-7-carbaguanine. 2 ATP + Ammonia + 7-Carboxy-7-carbaguanine <=> 2 AMP + 2 Diphosphate + 7-Cyano-7-carbaguanine (R09978, EC 6.3.4.20). Catalysed by 7-cyano-7-deazaguanine synthase: Mext_1226.
(8) 7-Cyano-7-carbaguanine => 7-Aminomethyl-7-carbaguanine. 7-Aminomethyl-7-carbaguanine + 2 NADP+ <=> 7-Cyano-7-carbaguanine + 2 NADPH + 2 H+ (R07605, EC 1.7.1.13). Catalysed by 7-cyano-7-deazaguanine reductase: Mext_2783.

Molybdenum cofactor biosynthesis, GTP => molybdenum cofactor (module M00880, complete in this genome):
(1) GTP => (8S)-3',8-Cyclo-7,8-dihydroguanosine 5'-triphosphate. GTP + S-Adenosyl-L-methionine + Reduced acceptor <=> (8S)-3',8-Cyclo-7,8-dihydroguanosine 5'-triphosphate + 5'-Deoxyadenosine + L-Methionine + Acceptor (R09394, EC 4.1.99.22). Catalysed by GTP 3',8-cyclase: Mext_2650.
(2) (8S)-3',8-Cyclo-7,8-dihydroguanosine 5'-triphosphate => Precursor Z. (8S)-3',8-Cyclo-7,8-dihydroguanosine 5'-triphosphate + H2O <=> Precursor Z + Diphosphate (R11372, EC 4.6.1.17). Catalysed by cyclic pyranopterin monophosphate synthase: Mext_4673.
(3) Precursor Z => Molybdopterin. Precursor Z + 2 Thiocarboxy-[sulfur-carrier protein] <=> Molybdopterin + 2 Sulfur-carrier protein (R09395, EC 2.8.1.12). Catalysed by molybdopterin synthase catalytic subunit: Mext_1507.
(4) Molybdopterin => Adenylated molybdopterin. ATP + Molybdopterin <=> Diphosphate + Adenylated molybdopterin (R09726, EC 2.7.7.75). Catalysed by molybdopterin adenylyltransferase: Mext_0995.
(5) Adenylated molybdopterin => Molybdoenzyme molybdenum cofactor. Adenylated molybdopterin + Molybdate <=> Molybdoenzyme molybdenum cofactor + AMP + H2O (R09735, EC 2.10.1.1). Catalysed by molybdopterin molybdotransferase: Mext_2846, Mext_2848, Mext_4674, Mext_2845.

Tetrahydrofolate biosynthesis, GTP => THF (module M00126, partly present):
(1) GTP => Formamidopyrimidine nucleoside triphosphate. Reaction R00428 (Mext_2265), as in step 1 of module M00988.
(2) Formamidopyrimidine nucleoside triphosphate => 2,5-Diaminopyrimidine nucleoside triphosphate. Reaction R05046 (Mext_2265), as in step 2 of module M00988.
(3) 2,5-Diaminopyrimidine nucleoside triphosphate => 2,5-Diamino-6-(5'-triphosphoryl-3',4'-trihydroxy-2'-oxopentyl)-amino-4-oxopyrimidine. Reaction R05048 (Mext_2265), as in step 3 of module M00988.
(4) 2,5-Diamino-6-(5'-triphosphoryl-3',4'-trihydroxy-2'-oxopentyl)-amino-4-oxopyrimidine => 7,8-Dihydroneopterin 3'-triphosphate. Reaction R04639 (Mext_2265), as in step 4 of module M00988.
(5) 7,8-Dihydroneopterin 3'-triphosphate => Dihydroneopterin phosphate. Reaction R04638. No gene is listed for this step.
(6) Dihydroneopterin phosphate => 7,8-Dihydroneopterin. Reaction R04621. No gene is listed for this step.
(7) 7,8-Dihydroneopterin => 6-(Hydroxymethyl)-7,8-dihydropterin. 7,8-Dihydroneopterin <=> Glycolaldehyde + 6-(Hydroxymethyl)-7,8-dihydropterin (R03504, EC 4.1.2.25). Catalysed by 7,8-dihydroneopterin aldolase/epimerase/oxygenase: Mext_1813.
(8) 6-(Hydroxymethyl)-7,8-dihydropterin => 6-Hydroxymethyl-7,8-dihydropterin diphosphate. ATP + 6-(Hydroxymethyl)-7,8-dihydropterin <=> AMP + 6-Hydroxymethyl-7,8-dihydropterin diphosphate (R03503, EC 2.7.6.3). Catalysed by 2-amino-4-hydroxy-6-hydroxymethyldihydropteridine diphosphokinase: Mext_1812.
(9) From the product of step 7: 6-(Hydroxymethyl)-7,8-dihydropterin => Dihydropteroate. 6-(Hydroxymethyl)-7,8-dihydropterin + 4-Aminobenzoate <=> Dihydropteroate + H2O (R03066, EC 2.5.1.15). Catalysed by dihydropteroate synthase: Mext_1814.
(10) From the product of step 8: 6-Hydroxymethyl-7,8-dihydropterin diphosphate => Dihydropteroate. 6-Hydroxymethyl-7,8-dihydropterin diphosphate + 4-Aminobenzoate <=> Diphosphate + Dihydropteroate (R03067, EC 2.5.1.15). Catalysed by dihydropteroate synthase: Mext_1814.
(11) Dihydropteroate => Dihydrofolate. ATP + Dihydropteroate + L-Glutamate <=> ADP + Orthophosphate + Dihydrofolate (R02237, EC 6.3.2.12, 6.3.2.17). Catalysed by dihydrofolate synthase / folylpolyglutamate synthase: Mext_4444.
(12) Dihydrofolate <=> Tetrahydrofolate. Tetrahydrofolate + NAD+ <=> Dihydrofolate + NADH + H+ (R00936, EC 1.5.1.3). Catalysed by dihydrofolate reductase: Mext_2659. Alternatively: Tetrahydrofolate + NADP+ <=> Dihydrofolate + NADPH + H+ (R00939, EC 1.5.1.3). Catalysed by dihydrofolate reductase: Mext_2659.

Further reactions:
GTP => 2,5-Diamino-6-(5-phospho-D-ribosylamino)pyrimidin-4(3H)-one. GTP + 4 H2O <=> Formate + 2,5-Diamino-6-(5-phospho-D-ribosylamino)pyrimidin-4(3H)-one + 2 Orthophosphate (R00425, EC 3.5.4.25). Catalysed by 3,4-dihydroxy 2-butanone 4-phosphate synthase / GTP cyclohydrolase II: Mext_2991.
7,8-Dihydroneopterin 3'-triphosphate => 6-Pyruvoyltetrahydropterin. 7,8-Dihydroneopterin 3'-triphosphate <=> 6-Pyruvoyltetrahydropterin + Triphosphate (R04286, EC 4.2.3.12). Catalysed by 6-pyruvoyltetrahydropterin/6-carboxytetrahydropterin synthase: Mext_1225, Mext_0156.
7,8-Dihydroneopterin => 7,8-Dihydroxanthopterin. 7,8-Dihydroneopterin + Oxygen <=> 7,8-Dihydroxanthopterin + Formate + Glycolaldehyde (R11037, EC 1.13.11.81). Catalysed by 7,8-dihydroneopterin aldolase/epimerase/oxygenase: Mext_1813.
7,8-Dihydroneopterin <=> 7,8-Dihydromonapterin (R11073, EC 5.1.99.8). Catalysed by 7,8-dihydroneopterin aldolase/epimerase/oxygenase: Mext_1813.
4-(beta-D-Ribofuranosyl)aniline 5'-phosphate + 6-Hydroxymethyl-7,8-dihydropterin diphosphate => N-[(7,8-Dihydropterin-6-yl)methyl]-4-(beta-D-ribofuranosyl)aniline 5'-phosphate. 6-Hydroxymethyl-7,8-dihydropterin diphosphate + 4-(beta-D-Ribofuranosyl)aniline 5'-phosphate <=> N-[(7,8-Dihydropterin-6-yl)methyl]-4-(beta-D-ribofuranosyl)aniline 5'-phosphate + Diphosphate (R10339, EC 2.5.1.105). Catalysed by 7,8-dihydropterin-6-yl-methyl-4-(beta-D-ribofuranosyl)aminobenzene 5'-phosphate synthase: Mext_3934.
Dihydrofolate <=> Folate. Dihydrofolate + NAD+ <=> Folate + NADH + H+ (R02235, EC 1.5.1.3). Catalysed by dihydrofolate reductase: Mext_2659.
Folate => Tetrahydrofolate. Tetrahydrofolate + 2 NAD+ <=> Folate + 2 NADH + 2 H+ (R00937, EC 1.5.1.3). Catalysed by dihydrofolate reductase: Mext_2659.
Tetrahydrofolate <=> THF-L-glutamate. ATP + Tetrahydrofolate + L-Glutamate <=> ADP + Orthophosphate + THF-L-glutamate (R00942, EC 6.3.2.17). Catalysed by dihydrofolate synthase / folylpolyglutamate synthase: Mext_4444.
Folate => Tetrahydrofolate. Tetrahydrofolate + 2 NADP+ <=> Folate + 2 NADPH + 2 H+ (R00940, EC 1.5.1.3). Catalysed by dihydrofolate reductase: Mext_2659.
Dihydrofolate <=> Folate. Dihydrofolate + NADP+ <=> Folate + NADPH + H+ (R02236, EC 1.5.1.3). Catalysed by dihydrofolate reductase: Mext_2659.
4a-Hydroxytetrahydrobiopterin => Dihydrobiopterin. 4a-Hydroxytetrahydrobiopterin <=> Dihydrobiopterin + H2O (R04734, EC 4.2.1.96). Catalysed by 4a-hydroxytetrahydrobiopterin dehydratase: Mext_1805.
7,8-Dihydrobiopterin => Tetrahydrobiopterin. Tetrahydrobiopterin + NADP+ <=> 7,8-Dihydrobiopterin + NADPH + H+ (R11765, EC 1.5.1.3). Catalysed by dihydrofolate reductase: Mext_2659.
Molybdoenzyme molybdenum cofactor => Guanylyl molybdenum cofactor. Molybdoenzyme molybdenum cofactor + GTP <=> Guanylyl molybdenum cofactor + Diphosphate (R11581, EC 2.7.7.77). Catalysed by molybdenum cofactor guanylyltransferase: Mext_4566.
Molybdoenzyme molybdenum cofactor => Cytidylyl molybdenum cofactor. Molybdoenzyme molybdenum cofactor + CTP <=> Cytidylyl molybdenum cofactor + Diphosphate (R11582, EC 2.7.7.76). Catalysed by molybdenum cofactor cytidylyltransferase: Mext_1057, Mext_1058.
Chorismate => 4-Amino-4-deoxychorismate. Chorismate + L-Glutamine <=> 4-Amino-4-deoxychorismate + L-Glutamate (R01716, EC 2.6.1.85). Catalysed by para-aminobenzoate synthetase component II: Mext_3906; para-aminobenzoate synthetase component I: Mext_3907.
7,8-Dihydromethanopterin => 5,6,7,8-Tetrahydromethanopterin. 5,6,7,8-Tetrahydromethanopterin + NADP+ <=> 7,8-Dihydromethanopterin + H+ + NADPH (R03388, EC 1.5.1.47). Catalysed by dihydromethanopterin reductase: Mext_3930.
5-Phospho-alpha-D-ribose 1-diphosphate + 4-Hydroxybenzoate => 4-(beta-D-Ribofuranosyl)phenol 5'-phosphate. 5-Phospho-alpha-D-ribose 1-diphosphate + 4-Hydroxybenzoate <=> 4-(beta-D-Ribofuranosyl)phenol 5'-phosphate + CO2 + Diphosphate (R11102, EC 2.4.2.54). Catalysed by beta-ribofuranosylaminobenzene 5'-phosphate synthase: Mext_1828.
THF-polyglutamate <=> THF-polyglutamate. ATP + THF-polyglutamate(n) + L-Glutamate <=> ADP + Orthophosphate + THF-polyglutamate(n+1) (R04241, EC 6.3.2.17). Catalysed by dihydrofolate synthase / folylpolyglutamate synthase: Mext_4444.

Modules complete in this genome:
Molybdenum cofactor biosynthesis, GTP => molybdenum cofactor (M00880)
PreQ1 biosynthesis, GTP => 7-Aminomethyl-7-deazaguanine (M00988)
